Organism: Parabacteroides goldsteinii dnLKV18
Category: Metabolite Pathway / Metabolic
Propagated by homology from SMP0001758

Description
Phospholipids are membrane components in E. coli. The major phospholipids of E. coli are phosphatidylethanolamine, phosphatidylglycerol, and cardiolipin. All phospholipids contain sn-glycerol-3-phosphate esterified with fatty acids at the sn-1 and sn-2 positions. The reaction starts from a glycerone phosphate (dihydroxyacetone phosphate) produced in glycolysis. The glycerone phosphate is transformed into an sn-glycerol 3-phosphate (glycerol 3 phosphate) by NADPH-driven glycerol-3-phosphate dehydrogenase. sn-Glycerol 3-phosphate is transformed to a 1-acyl-sn-glycerol 3-phosphate (lysophosphatidic acid). This can be achieved by an sn-glycerol-3-phosphate acyltransferase that interacts either with a long-chain acyl-CoA or with an acyl-[acp]. The 1-acyl-sn-glycerol 3-phosphate is transformed into a 1,2-diacyl-sn-glycerol 3-phosphate (phosphatidic acid) through a 1-acylglycerol-3-phosphate O-acyltransferase. This compound is then converted into a CPD-diacylglycerol through a CTP phosphatidate cytididyltransferase. CPD-diacylglycerol can be transformed either into an L-1-phosphatidylserine or an L-1-phosphatidylglycerol-phosphate through a phosphatidylserine synthase or a phosphatidylglycerophosphate synthase, respectively. The L-1-phosphatidylserine transforms into L-1-phosphatidylethanolamine through a phosphatidylserine decarboxylase. On the other hand, L-1-phosphatidylglycerol-phosphate gets transformed into an L-1-phosphatidyl-glycerol through a phosphatidylglycerophosphatase. These 2 products combine to produce a cardiolipin and an ethanolamine. The L-1 phosphatidyl-glycerol can also interact with cardiolipin synthase resulting in a glycerol and a cardiolipin.

Pathway: Phospholipid Biosynthesis CL(10:0/10:0/10:0/10:0) (SMP0549592)